# Pyrimidine Metabolism (SMP0459964)

Organism: Acinetobacter junii SH205
Category: Metabolite Pathway / Metabolic
Propagated by homology from SMP0000959

## Description
The metabolism of pyrimidines begins with L-glutamine interacting with water molecule and a hydrogen carbonate through an ATP driven carbamoyl phosphate synthetase resulting in a hydrogen ion, an ADP, a phosphate, an L-glutamic acid and a carbamoyl phosphate. The latter compound interacts with an L-aspartic acid through a aspartate transcarbamylase resulting in a phosphate, a hydrogen ion and a N-carbamoyl-L-aspartate. The latter compound interacts with a hydrogen ion through a dihydroorotase resulting in the release of a water molecule and a 4,5-dihydroorotic acid. This compound interacts with an ubiquinone-1 through a dihydroorotate dehydrogenase, type 2 resulting in a release of an ubiquinol-1 and an orotic acid. The orotic acid then interacts with a phosphoribosyl pyrophosphate through a orotate phosphoribosyltransferase resulting in a pyrophosphate and an orotidylic acid. The latter compound then interacts with a hydrogen ion through an orotidine-5 '-phosphate decarboxylase, resulting in an release of carbon dioxide and an Uridine 5' monophosphate. The Uridine 5' monophosphate process to get phosphorylated by an ATP driven UMP kinase resulting in the release of an ADP and an Uridine 5--diphosphate. Uridine 5-diphosphate can be metabolized in multiple ways in order to produce a Deoxyuridine triphosphate. 1.-Uridine 5-diphosphate interacts with a reduced thioredoxin through a ribonucleoside diphosphate reductase 1 resulting in the release of a water molecule and an oxidized thioredoxin and an dUDP. The dUDP is then phosphorylated by an ATP through a nucleoside diphosphate kinase resulting in the release of an ADP and a DeoxyUridine triphosphate. 2.-Uridine 5-diphosphate interacts with a reduced NrdH glutaredoxin-like protein through a Ribonucleoside-diphosphate reductase 1 resulting in a release of a water molecule, an oxidized NrdH glutaredoxin-like protein and a dUDP. The dUDP is then phosphorylated by an ATP through a nucleoside diphosphate kinase resulting in the release of an ADP and a DeoxyUridine triphosphate. 3.-Uridine 5-diphosphate is phosphorylated by an ATP-driven nucleoside diphosphate kinase resulting in an ADP and an Uridinetriphosphate. The latter compound interacts with a reduced flavodoxin through ribonucleoside-triphosphate reductase resulting in the release of an oxidized flavodoxin, a water molecule and a Deoxyuridine triphosphate 4.-Uridine 5-diphosphate is phosphorylated by an ATP-driven nucleoside diphosphate kinase resulting in an ADP and an Uridinetriphosphate The uridine triphosphate interacts with a L-glutamine and a water molecule through an ATP driven CTP synthase resulting in an ADP, a phosphate, a hydrogen ion, an L-glutamic acid and a cytidine triphosphate. The cytidine triphosphate interacts with a reduced flavodoxin through a ribonucleoside-triphosphate reductase resulting in the release of a water molecule, an oxidized flavodoxin and a dCTP. The dCTP interacts with a water molecule and a hydrogen ion through a dCTP deaminase resulting in a release of an ammonium molecule and a Deoxyuridine triphosphate. 5.-Uridine 5-diphosphate is phosphorylated by an ATP-driven nucleoside diphosphate kinase resulting in an ADP and an Uridinetriphosphate The uridine triphosphate interacts with a L-glutamine and a water molecule through an ATP driven CTP synthase resulting in an ADP, a phosphate, a hydrogen ion, an L-glutamic acid and a cytidine triphosphate. The cytidine triphosphate then interacts spontaneously with a water molecule resulting in the release of a phosphate, a hydrogen ion and a CDP. The CDP then interacts with a reduced NrdH glutaredoxin-like protein through a ribonucleoside-diphosphate reductase 2 resulting in the release of a water molecule, an oxidized NrdH glutaredoxin-like protein and a dCDP. The dCDP is then phosphorylated through an ATP driven nucleoside diphosphate kinase resulting in an ADP and a dCTP. The dCTP interacts with a water molecule and a hydrogen ion through a dCTP deaminase resulting in a release of an ammonium molecule and a Deoxyuridine triphosphate. 6.-Uridine 5-diphosphate is phosphorylated by an ATP-driven nucleoside diphosphate kinase resulting in an ADP and an Uridinetriphosphate The uridine triphosphate interacts with a L-glutamine and a water molecule through an ATP driven CTP synthase resulting in an ADP, a phosphate, a hydrogen ion, an L-glutamic acid and a cytidine triphosphate. The cytidine triphosphate then interacts spontaneously with a water molecule resulting in the release of a phosphate, a hydrogen ion and a CDP. The CDP interacts with a reduced thioredoxin through a ribonucleoside diphosphate reductase 1 resulting in a release of a water molecule, an oxidized thioredoxin and a dCDP. The dCDP is then phosphorylated through an ATP driven nucleoside diphosphate kinase resulting in an ADP and a dCTP. The dCTP interacts with a water molecule and a hydrogen ion through a dCTP deaminase resulting in a release of an ammonium molecule and a Deoxyuridine triphosphate. The deoxyuridine triphosphate then interacts with a water molecule through a nucleoside triphosphate pyrophosphohydrolase resulting in a release of a hydrogen ion, a phosphate and a dUMP. The dUMP then interacts with a methenyltetrahydrofolate through a thymidylate synthase resulting in a dihydrofolic acid and a 5-thymidylic acid. Then 5-thymidylic acid is then phosphorylated through a nucleoside diphosphate kinase resulting in the release of an ADP and thymidine 5'-triphosphate.